iCBI665 (debolina27/UCYN-A-symbiosis-metabolic-modeling): Streptomycin biosynthesis
Organism: an organism or community that the file does not name
5 reactions and 6 genes.
The model file names no subsystems; reactions are grouped by the subsystem or pathway that their identifiers have in BiGG, VMH, KEGG or MetaCyc, so a group may be only a fragment of its pathway.

1. Hexokinase (rxn00216), EC 2.7.1.1, 2.7.1.2
   D-Glucose + ATP -> ADP + D-glucose-6-phosphate  (cytosol)
   Genes: UCYN_02290

2. dTTP:alpha-D-glucose-1-phosphate thymidylyltransferase (rxn01675), EC 2.7.7.24
   H+ + TTP + Glucose-1-phosphate -> PPi + dTDPglucose  (cytosol)
   Genes: UCYN_08010 and UCYN_02150

3. dTDPglucose 4,6-hydro-lyase (rxn01997), EC 4.2.1.46
   dTDPglucose -> H2O + dTDP-4-oxo-6-deoxy-D-glucose  (cytosol)
   Genes: UCYN_11760

4. dTDP-4-dehydro-6-deoxy-D-glucose 3,5-epimerase (rxn02000), EC 5.1.3.13
   dTDP-4-oxo-6-deoxy-D-glucose <-> dTDP-4-oxo-L-rhamnose  (cytosol)
   Genes: UCYN_11610

5. dTDP-6-deoxy-L-mannose:NADP+ 4-oxidoreductase (rxn02003), EC 1.1.1.133
   NADP + dTDP-rhamnose <-> NADPH + H+ + dTDP-4-oxo-L-rhamnose  (cytosol)
   Genes: UCYN_12340